Reactions with no subsystem in an organism or community that the file does not name (part 2 of 6)
Subsystem of Beijerinckiaceae (asaldivar93/cobra), a genome-scale metabolic model of an organism or community that the file does not name. It holds 1146 reactions and 2666 genes.

179. _GARTRANSFORMYL2_RXN
   N1-(5-Phospho-D-ribosyl)glycinamide + Formate + ATP => H+ + N2-Formyl-N1-(5-phospho-D-ribosyl)glycinamide + ADP + Phosphate  (cytosol)
   Genes: G-11184 or EG11809

180. _RXN0_723
   Formate + CTP + H+ => DCTP + CO2 + H2O  (cytosol)
   Genes: EG11417

181. _DCDPKIN_RXN
   DCDP + ATP <=> DCTP + ADP  (cytosol)
   Genes: HS04463 or HS00300 or AT4G09320 or YKL067W or EG10650 or EG10032

182. _DCTP_DEAM_RXN
   H+ + H2O + DCTP => Ammonia + DUTP  (cytosol)
   Genes: G-12116 or EG11418

183. _DUDPKIN_RXN
   DUDP + ATP <=> DUTP + ADP  (cytosol)
   Genes: HS04463 or HS00300 or AT4G09320 or YKL067W or EG10650

184. _DUTP_PYROP_RXN
   DUTP + H2O => H+ + DUMP + Diphosphate  (cytosol)
   Genes: G-12118 or HS05235 or AT3G46940 or G7164 or EG10251

185. _RXN_8850
   DUMP + 5,10-Methylenetetrahydrofolate + NADPH + H+ => NADP+ + 5,6,7,8-Tetrahydrofolate + DTMP  (cytosol)
   Genes: G-12103 or G-12110 or G-12111 or G185E-7003

186. _BM_Cofactors
   1.615e-07 Thiamine diphosphate [cytosol] + 1.615e-07 Riboflavin [cytosol] + 6.3e-11 Adenosylcobalamin [cytosol] + 2.2e-07 Ubiquinol [intramembrane] + 3.38667e-07 CoA [cytosol] + 2.2e-07 FMN [cytosol] + 2.21e-07 10-Formyltetrahydrofolate [cytosol] + 2.21e-07 FAD [cytosol] + 2.2e-07 Reduced glutathione [cytosol] + 2.23e-07 2-Octaprenylphenol [cytosol] + 2.23e-07 5,10-Methylenetetrahydrofolate [cytosol] + 2.23e-07 Pyridoxal 5'-phosphate [cytosol] + 2.21e-07 (S)-S-adenosyl-L-methionine [cytosol] + 2.23e-07 5,6,7,8-Tetrahydrofolate [cytosol] + 1e-07 Menaquinol [intramembrane] + 2.2e-07 Protoheme [cytosol] => Cofactors [cytosol]

187. _BIOMASS
   0.740409 Amino_Acids + 0.740409 FAME + 0.740409 Phospholipids + 0.740409 Intracellular_Metabolites + 0.740409 Cofactors + 0.740409 Peptidoglycan + 0.740409 RNA + 0.740409 DNA + 0.740409 Carbohydrates + 0.0063 ATP + 0.0063 H2O + 0.001 NADPH + 0.002 NADH => biomass + 0.0063 ADP + 0.0063 Phosphate + 0.00774361 H+ + 0.001 NADP+ + 0.002 NAD+  (cytosol)

188. _DTMPKI_RXN
   ATP + DTMP <=> ADP + DTDP  (cytosol)
   Genes: G185E-7521 or AT5G59440 or HS09745 or YJR057W or EG12302

189. _DTDPKIN_RXN
   DTDP + ATP <=> DTTP + ADP  (cytosol)
   Genes: HS04463 or HS00300 or G-12119 or AT4G09320 or YKL067W or EG10650 or EG10032

190. _DTDPGLUCOSEPP_RXN
   DTTP + 1-O-phosphono-alpha-D-glucopyranose + H+ <=> DTDPglucose + Diphosphate  (cytosol)
   Genes: G-14788 or G-14824 or G-14872 or G-14873 or G-14891 or G-15268 or G-15349 or G-16079 or G-17639 or G-17851 or G-17882 or G-27219 or G-12396 or G-44102 or G-44655 or G-58749 or EG11454 or EG11978

191. _DTDPGLUCDEHYDRAT_RXN
   DTDPglucose => H2O + DTDP-4-dehydro-6-deoxy-D-glucose  (cytosol)
   Genes: G-14772 or G-14822 or G-14871 or G-14874 or G-14890 or G-15269 or G-15350 or G-16080 or G-17640 or G-17852 or G-17881 or G-27220 or G-12397 or G-44101 or G-44656 or EG11453 or EG12412

192. _DTDPDEHYDRHAMEPIM_RXN
   DTDP-4-dehydro-6-deoxy-D-glucose => DTDP-4-KETO-L-RHAMNOSE  (cytosol)
   Genes: G-15270 or G-16081 or G-27221 or G-44657 or AT1G63000 or EG11979

193. _DTDPDEHYRHAMREDUCT_RXN
   DTDP-4-KETO-L-RHAMNOSE + NADPH + H+ <=> Thymidine 5'-(trihydrogen diphosphate), P'-(6-deoxy-beta-L-mannopyranosyl) ester + NADP+  (cytosol)
   Genes: G-15271 or G-27222 or AT1G63000

194. _BM_DNA
   9.84175e-06 DATP + 9.84175e-06 DTTP + 1.12544e-05 DCTP + 1.17544e-05 DGTP => DNA  (cytosol)

195. _THYKI_RXN
   Thymidine + ATP <=> H+ + DTMP + ADP  (cytosol)
   Genes: G-15530 or HS09420 or HS09657 or AT5G23070 or AT3G07800 or GJAJ-5254 or EG10994

196. _RXN0_724
   Formate + UTP + H+ => DUTP + CO2 + H2O  (cytosol)
   Genes: EG11417

197. _RXN0_745
   Formate + ATP + H+ => CO2 + DATP + H2O  (cytosol)
   Genes: EG11417

198. _DADPKIN_RXN
   DADP + ATP <=> DATP + ADP  (cytosol)
   Genes: HS04463 or HS00300 or AT4G09320 or YKL067W or EG10650

199. _RXN0_746
   Formate + GTP + H+ => DGTP + CO2 + H2O  (cytosol)
   Genes: EG11417

200. _DGDPKIN_RXN
   DGDP + ATP <=> DGTP + ADP  (cytosol)
   Genes: HS04463 or HS00300 or AT4G09320 or YKL067W or EG10650 or EG10032

201. _RXN_10066
   5-Amino-1-(5-Phospho-D-ribosyl)imidazole-4-carboxamide + Formate + ATP => 5-Formamido-1-(5-phospho-D-ribosyl)imidazole-4-carboxamide + ADP + Phosphate  (cytosol)
   Genes: G-11182

202. _PYRIMSYN1_RXN
   (S)-S-adenosyl-L-methionine + 5-Aminoimidazole ribonucleotide <=> 4-Amino-2-methyl-5-phosphomethylpyrimidine + 5'-Deoxyadenosine + L-Methionine + Formate + Carbon monoxide + 3 H+  (cytosol)
   Genes: AT2G29630 or G-11356 or BSU08790 or EG11585

203. _PYRIMSYN3_RXN
   4-Amino-2-methyl-5-phosphomethylpyrimidine + ATP <=> 2-Methyl-4-amino-5-hydroxymethylpyrimidine diphosphate + ADP  (cytosol)
   Genes: AT1G22940 or BSU11710 or G3O-33466 or G3O-34143 or G7135

204. _RXN_12611
   (2R,5Z)-4-methyl-5-[2-(phosphonatooxy)ethylidene]-2,5-dihydro-1,3-thiazole-2-carboxylate + 2-Methyl-4-amino-5-hydroxymethylpyrimidine diphosphate + 2 H+ <=> Thiamin monophosphate + CO2 + Diphosphate  (cytosol)
   Genes: EG11586

205. _THI_P_KIN_RXN
   Thiamin monophosphate + ATP => Thiamine diphosphate + ADP  (cytosol)
   Genes: BSU05900 or G6234

206. _RXN_11319
   (S)-S-adenosyl-L-methionine + L-Tyrosine + NADPH <=> Dehydroglycine + P-Cresol + 5'-Deoxyadenosine + L-Methionine + NADP+ + H+  (cytosol)
   Genes: EG11590

207. _RXN_10620
   (S)-S-adenosyl-L-methionine + De-hypoxanthine futalosine <=> Cyclic de-hypoxanthine futalosine + L-Methionine + 5'-Deoxyadenosine + H+  (cytosol)
   Genes: G-11331 or G-17732 or G-17740 or G-17741 or G-17744

208. _RXN0_6550
   5'-Deoxyadenosine + H2O => 5'-deoxyribose + Adenine  (cytosol)
   Genes: G-80672 or EG11090

209. _DEOXYADENPHOSPHOR_RXN
   Deoxyadenosine + Phosphate <=> Adenine + 2-Deoxy-alpha-D-ribose 1-phosphate  (cytosol)
   Genes: EG10222

210. _D_PPENTOMUT_RXN
   2-Deoxy-alpha-D-ribose 1-phosphate => 2-Deoxy-D-ribose 5-phosphate  (cytosol)
   Genes: HS09924 or EG10220

211. _DEOXYRIBOSE_P_ALD_RXN
   2-Deoxy-D-ribose 5-phosphate <=> Glyceraldehyde 3-phosphate + Acetaldehyde  (cytosol)
   Genes: G-80403 or EG10221

212. _ALCOHOL_DEHYDROG_RXN
   Acetaldehyde + NADH + H+ <=> Ethanol + NAD+  (cytosol)
   Genes: HS08983 or G-8608 or G-9977 or G-11534 or G-11535 or G-11540 or G-101 or G-14976 or GIO2-535 or YOL086C or YMR303C or YMR083W or YBR145W or G18NG-9876 or STM2461 or EG10031 or G6775

213. _ACETALD_DEHYDROG_RXN
   Acetyl-CoA + NADH + H+ <=> Acetaldehyde + CoA + NAD+  (cytosol)
   Genes: G-80416 or G-101 or G-521 or G-8866 or G-9793 or GIO2-535 or STM2463 or EG10031 or M014 or G7285

214. _RXN0_5507
   (2R,3S)-3-(2-amino-4-oxo-3,4,7,8-tetrahydropteridin-6-yl)-2,3-dihydroxypropyl tetrahydrogen triphosphate + H2O <=> Acetaldehyde + 6-carboxy-5,6,7,8-tetrahydropterin + Inorganic triphosphate + 2 H+  (cytosol)
   Genes: BSU13730 or G7431

215. _RXN_21316
   5-deoxyribulose 1-phosphate <=> Dihydroxyacetone phosphate + Acetaldehyde  (cytosol)
   Genes: G-80669 or G-80668

216. _TRIOSEPISOMERIZATION_RXN
   Dihydroxyacetone phosphate <=> Glyceraldehyde 3-phosphate  (cytosol)
   Genes: G-401 or G-221 or G-199 or G-9174 or AT3G55440 or G-9939 or G-9940 or G-11104 or G-11158 or HS03441 or EG11015

217. _GAPOXNPHOSPHN_RXN
   Glyceraldehyde 3-phosphate + Phosphate + NAD+ <=> H+ + 3-Phospho-D-glyceroyl phosphate + NADH  (cytosol)
   Genes: G-222 or G-200 or G-6981 or G-9865 or AT3G26650 or G-125 or G-9973 or G-10014 or G-14646 or HS03433 or HS02793 or EG10367

218. _PHOSGLYPHOS_RXN
   3-Phospho-D-glyceroyl phosphate + ADP <=> 3-Phospho-D-glycerate + ATP  (cytosol)
   Genes: G-399 or G-221 or G-201 or G-17677 or G-126 or G-10015 or HS10215 or HS02359 or EG10703

219. _3PGAREARR_RXN
   3-Phospho-D-glycerate <=> D-Glycerate 2-phosphate  (cytosol)
   Genes: G-202 or G-3786 or G-3787 or G-9857 or G-11105 or G-11106 or SYNPCC7942_0485 or EG12296

220. _RXN_15513
   3-Phospho-D-glycerate <=> D-Glycerate 2-phosphate  (cytosol)
   Genes: EG11699 or YKL152C or HS09121 or HS10286 or HS10491 or G-3784

221. _2PGADEHYDRAT_RXN
   D-Glycerate 2-phosphate <=> Phosphoenolpyruvate + H2O  (cytosol)
   Genes: G-223 or G-203 or G-3282 or G-9181 or AT2G36530 or G-9856 or G-128 or G-9979 or G-11103 or HS01152 or HS10646 or HS03116 or YHR174W or SYNPCC7942_0639 or EG10258

222. _PEPDEPHOS_RXN
   H+ + Phosphoenolpyruvate + ADP => Pyruvate + ATP  (cytosol)
   Genes: G-3769 or G-3768 or G-9182 or G-9933 or G-9971 or HS07088 or HS00906 or SYNPCC7942_0098 or EG10804 or EG10803

223. _DIHYDRODIPICSYN_RXN
   Pyruvate + L-Aspartate 4-semialdehyde => (2S,4S)-4-hydroxy-2,3,4,5-tetrahydrodipicolinate(2-) + H2O + H+  (cytosol)
   Genes: G-4942 or G-5065 or GM-DAPA or BSU16770 or EG10205

224. _RXN_14014
   (2S,4S)-4-hydroxy-2,3,4,5-tetrahydrodipicolinate(2-) + NADH + H+ => (2S)-2,3,4,5-tetrahydropyridine-2,6-dicarboxylate + NAD+ + H2O  (cytosol)
   Genes: G-5068 or G-4943 or G185E-7022 or EG10206

225. _TETHYDPICSUCC_RXN
   H2O + (2S)-2,3,4,5-tetrahydropyridine-2,6-dicarboxylate + Succinyl-CoA => N-Succinyl-2-L-amino-6-oxoheptanedioate + CoA  (cytosol)
   Genes: EG10207

226. _SUCCINYLDIAMINOPIMTRANS_RXN
   L-Glutamate + N-Succinyl-2-L-amino-6-oxoheptanedioate => 2-Oxoglutarate + N-Succinyl-LL-2,6-diaminoheptanedioate  (cytosol)
   Genes: G-5001 or EG10946 or EG10066

227. _GABATRANSAM_RXN
   4-Aminobutanoate + 2-Oxoglutarate <=> Succinic semialdehyde + L-Glutamate  (cytosol)
   Genes: G-8992 or HS02477 or YGR019W or G-11472 or G6646 or EG10361

228. _GLUTAMATE_N_ACETYLTRANSFERASE_RXN
   L-Glutamate + N2-Acetyl-L-ornithine => N-Acetyl-L-glutamate + Ornithine  (cytosol)
   Genes: G-289 or YMR062C

229. _ORNDECARBOX_RXN
   H+ + Ornithine => CO2 + Putrescine  (cytosol)
   Genes: G-19 or HS03935 or G-11436 or G-11437 or G-11438 or YKL184W or EG10964 or EG10961

230. _SPERMIDINESYN_RXN
   Putrescine + S-Adenosylmethioninamine <=> H+ + Spermidine + 5-Methylthioadenosine  (cytosol)
   Genes: G-275 or HS04027 or YPR069C or EG10963

231. _RXN0_5217
   1,5-Diaminopentane + S-Adenosylmethioninamine <=> H+ + N-3-aminopropyl-1,5-diaminopentane + 5-Methylthioadenosine  (cytosol)
   Genes: EG10963

232. _ORNITHINE_CYCLODEAMINASE_RXN
   Ornithine => L-Proline + Ammonia  (cytosol)
   Genes: G-44138 or G-9007

233. _PROLINE__TRNA_LIGASE_RXN
   TRNA(Pro) + L-Proline + ATP <=> L-Prolyl-tRNA(Pro) + Diphosphate + AMP  (cytosol)
   Genes: EG10770

234. _PROLINE_RACEMASE_RXN
   L-Proline => (2R)-pyrrolidine-2-carboxylic acid  (cytosol)
   Genes: G-9587

235. _12141_RXN
   (2R)-pyrrolidine-2-carboxylic acid + a PrdC protein with thiol/selenol residues <=> 5-Aminopentanoate + a PrdC protein with a selenide-sulfide bridge  (cytosol)
   Genes: G-88 or G-320

236. _BM_Amino_Acids
   0.000475423 L-Alanine + 0.000225199 L-Arginine + 0.000236767 L-Asparagine + 0.000279267 1-deoxy-1-(N6-lysino)-D-fructose + 4.5895e-05 L-Cysteine + 0.000416293 L-Glutamate + 0.000178292 L-Glutamine + 9.11846e-05 L-Histidine + 0.000469657 Glycine + 0.00024788 L-Isoleucine + 0.000364381 L-Leucine + 0.000263043 L-Lysine + 0.000183731 L-Phenylalanine + 0.000206267 L-Proline + 0.000221448 L-Serine + 0.000253423 L-Threonine + 7.34606e-05 L-Tryptophan + 0.000130224 L-Tyrosine + 0.000350543 L-Valine => Amino_Acids  (cytosol)

237. _ORNITHINE_GLU_AMINOTRANSFERASE_RXN
   Ornithine + 2-Oxoglutarate <=> L-Glutamate + L-Glutamate 5-semialdehyde  (cytosol)
   Genes: G-277 or G-5882 or HS00832 or YLR438W or G-8985 or G-14643 or AT5G46180

238. _FORMIMINOGLUTAMASE_RXN
   H2O + N-Formimidoyl-L-glutamate <=> L-Glutamate + Formamide  (cytosol)
   Genes: G-305

239. _GLYCINE_AMINOTRANSFERASE_RXN
   Glyoxylate + L-Glutamate => Glycine + 2-Oxoglutarate  (cytosol)
   Genes: AGT1 or AT1G23310 or AT1G70580

240. _RXN_7751
   (2S,3S)-2-amino-3-methylbutanedioate + 2-Oxoglutarate <=> L-Glutamate + (2S)-2-methyl-3-oxobutanedioic acid  (cytosol)

241. _GLUTAMATE_DEHYDROGENASE_RXN
   L-Glutamate + H2O + NAD+ => 2-Oxoglutarate + Ammonia + NADH + H+  (cytosol)
   Genes: G-8963 or G-8964 or AT5G18170 or AT5G07440 or YDL215C Closed in the default model.

242. _RXN_12912
   2-Oxoglutarate + Aminated-Amine-Donors <=> L-Glutamate + Deaminated-Amine-Donors  (cytosol)

243. _RXN_7737
   (2S)-2,3,4,5-tetrahydropyridine-2,6-dicarboxylate + L-Glutamate + H2O + H+ => LL-2,6-Diaminoheptanedioate + 2-Oxoglutarate  (cytosol)
   Genes: AT4G33680 or G-12008

244. _2OXOGLUTARATEDEH_RXN
   2-Oxoglutarate + CoA + NAD+ => Succinyl-CoA + CO2 + NADH  (cytosol)
   Genes: EG10979 or EG10980 or EG10543 or HS01727 or HS04324 or HS02832 or SYNPCC7942_1198

245. _HOMSUCTRAN_RXN
   L-Homoserine + Succinyl-CoA => O-Succinyl-L-homoserine + CoA  (cytosol)
   Genes: EG10581

246. _O_SUCCHOMOSERLYASE_RXN
   O-Succinyl-L-homoserine + L-Cysteine => L-Cystathionine + Succinate + H+  (cytosol)
   Genes: HP0106 or YJR130C or EG10582

247. _RXN_15131
   L-Cystathionine <=> 2amac + L-Homocysteine  (cytosol)

248. _RXN_15124
   2amac <=> 2-iminiopropanoate  (cytosol)
   Genes: G-6543 or HS05952 or HS06616 or EG10990 or G7624 or EG10930 or EG11623 or AT4G23600 or G-7984 or HS04050 or G7622 or EG10193 or EG10192 or EG11005 or G-17745 or EG10249 or G-7983 or HS06422 or G-11453 or G-12196 or G-12230 or EG10564 or EG10583 or G7038 or YGL184C or G-58293 or YFR055W or AT3G57050

249. _RXN_15127
   2-iminiopropanoate + H2O => Pyruvate + Ammonia  (cytosol)
   Genes: STM4458

250. _DLACTDEHYDROGNAD_RXN
   Pyruvate + NADH + H+ => D-Lactate + NAD+  (cytosol)
   Genes: G-6662 or G-9945 or G-11851 or GIO2-1460 or G592

251. _PYRUVFORMLY_RXN
   Pyruvate + CoA => Formate + Acetyl-CoA  (cytosol)
   Genes: G-9371 or G-9974 or G-15453 or EG10701 or G7627

252. _CITSYN_RXN
   Acetyl-CoA + H2O + Oxaloacetate => Citrate + CoA + H+  (cytosol)
   Genes: HP0026 or G185E-5050 or HS00768 or G-12149 or AT2G44350 or G-12552 or G-15977 or YPR001W or EG10402

253. _ACONITATEDEHYDR_RXN
   Citrate <=> Cis-Aconitate + H2O  (cytosol)
   Genes: G185E-5659 or G-10385 or G-10384 or G-12154 or AT4G35830 or HS02077 or HS04597 or YLR304C or EG12316 or EG11325

254. _ACONITATEHYDR_RXN
   Cis-Aconitate + H2O <=> (+)-threo-isocitric acid  (cytosol)
   Genes: G185E-5659 or AT4G35830 or HS04597 or HS02077 or YLR304C or EG12316 or EG11325

255. _ATP_CITRATE_PRO_S__LYASE_RXN
   Citrate + CoA + ATP <=> Oxaloacetate + Acetyl-CoA + Phosphate + ADP  (cytosol)
   Genes: G-9209 or G-9208 or AT5G49460 or AT1G10670 or HS05535

256. _PHOSACETYLTRANS_RXN
   Phosphate + Acetyl-CoA <=> Acetyl phosphate + CoA  (cytosol)
   Genes: G-102 or G-357 or G-228 or G-153 or G-2721 or G-9946 or G-10258 or G-12228 or STM2047 or GIO2-991 or EG20173 or G7288

257. _R125_RXN
   (5S)-5-amino-3-oxohexanoic acid + Acetyl-CoA => 3'-phosphoadenosine 5'-{3-[(3R)-4-{[3-({2-[(L-3-aminobutanoyl)sulfanyl]ethyl}amino)-3-oxopropyl]amino}-3-hydroxy-2,2-dimethyl-4-oxobutyl] dihydrogen diphosphate} + Acetoacetate  (cytosol)
   Genes: G-10295 Closed in the default model.

258. _43114_RXN
   3'-phosphoadenosine 5'-{3-[(3R)-4-{[3-({2-[(L-3-aminobutanoyl)sulfanyl]ethyl}amino)-3-oxopropyl]amino}-3-hydroxy-2,2-dimethyl-4-oxobutyl] dihydrogen diphosphate} => Ammonia + Crotonoyl-CoA  (cytosol)
   Genes: G-10296

259. _RXN_2802
   2 Acetyl-CoA + CO2 + ETF-Oxidized + 2 NADPH + 2 H+ => CoA + ETF-Reduced + Glyoxylate + 2 NADP+ + Propanoyl-CoA  (cytosol) Closed in the default model.

260. _MALYL_COA_LYASE_RXN
   (3S)-3-Carboxy-3-hydroxypropanoyl-CoA <=> Glyoxylate + Acetyl-CoA  (cytosol)
   Genes: G-2882 or G-10359 or G-10372 or G-12545 or G-54992 or G-12554

261. _RXN_8889
   Acetyl-CoA + Gamma-hydroxybutyrate => Acetate + 4-Hydroxybutanoyl-CoA  (cytosol)
   Genes: G-10254 or G-10270

262. _RXN_8890
   4-Hydroxybutanoyl-CoA => Crotonoyl-CoA + H2O  (cytosol)
   Genes: G-54996 or G-10490 or G-10271

263. _RXN_7743
   Acetyl-CoA + Pyruvate + H2O => H+ + (2R)-2-Hydroxy-2-methylbutanedioate + CoA  (cytosol)
   Genes: G-9230 or G-9235

264. _R_2_METHYLMALATE_DEHYDRATASE_RXN
   (2R)-2-Hydroxy-2-methylbutanedioate <=> Citraconate + H2O  (cytosol)
   Genes: G-9233 or G-9232 or G-10404 or G-10403

265. _RXN_7744
   Citraconate + H2O <=> D-erythro-3-Methylmalate  (cytosol)
   Genes: G-9233 or G-9232 or G-10404 or G-10403

266. _RXN_7745
   D-erythro-3-Methylmalate + NAD+ => 2-Oxobutanoate + CO2 + NADH  (cytosol)
   Genes: G-9234 or G-10405

267. _RXN_13589
   (2S,3S,4R,5R,6R)-5-(acetylamino)-4-ammonio-6-({[({[(2R,3S,4R,5R)-5-(2,4-dioxo-3,4-dihydropyrimidin-1(2H)-yl)-3,4-dihydroxytetrahydrofuran-2-yl]methoxy}phosphinato)oxy]phosphinato}oxy)-3-hydroxytetrahydro-2H-pyran-2-carboxylate + Acetyl-CoA <=> GZLIMKLKXDFTJR-LTMKHLKMSA-N + CoA + H+  (cytosol)
   Genes: G-15295

268. _51323_RXN
   GZLIMKLKXDFTJR-LTMKHLKMSA-N <=> GZLIMKLKXDFTJR-ZVWGYSLJSA-N  (cytosol)
   Genes: G-15296

269. _RXN_8807
   Succinate + Acetyl-CoA => Succinyl-CoA + Acetate  (cytosol)
   Genes: G-10131 or G-10253 or G-15976 or G-17807

270. _METHYLMALONYL_COA_MUT_RXN
   Succinyl-CoA <=> (R)-Methylmalonyl-CoA  (cytosol)
   Genes: G-9958 or G-9957 or G-10362 or G-10487 or G-10486 or G-15077 or G-15078 or HS07322 or EG11444

271. _METHYLMALONYL_COA_EPIM_RXN
   (R)-Methylmalonyl-CoA <=> (S)-Methylmalonyl-CoA  (cytosol)
   Genes: G-9956 or G-10485 or G-15072 or HS13124 or G-43891

272. _2131_RXN
   Pyruvate + (S)-Methylmalonyl-CoA => Oxaloacetate + Propanoyl-CoA  (cytosol)
   Genes: G-14763 or G-14762 or G-14761

273. _PEPCARBOXYKIN_RXN
   Oxaloacetate + ATP => CO2 + Phosphoenolpyruvate + ADP  (cytosol)
   Genes: AT4G37870 or G-15381 or EG10688

274. _PEPCARBOX_RXN
   Phosphoenolpyruvate + Bicarbonate => Phosphate + Oxaloacetate  (cytosol)
   Genes: G-41 or G-2883 or G-11098 or AT3G14940 or EG10756

275. _2_METHYLCITRATE_SYNTHASE_RXN
   Propanoyl-CoA + H2O + Oxaloacetate <=> (2S,3S)-2-hydroxybutane-1,2,3-tricarboxylic acid + CoA + H+  (cytosol)
   Genes: G-479 or G-10391 or G6198

276. _RXN_8979
   (2S,3S)-2-hydroxybutane-1,2,3-tricarboxylic acid <=> H2O + (2E)-but-2-ene-1,2,3-tricarboxylic acid  (cytosol)
   Genes: G-10386

277. _RXN_8977
   (2E)-but-2-ene-1,2,3-tricarboxylic acid => Cis-2-Methylaconitate  (cytosol)
   Genes: G-10387

278. _42199_RXN
   Cis-2-Methylaconitate + H2O <=> (2S,3R)-3-Hydroxybutane-1,2,3-tricarboxylate  (cytosol)
   Genes: G-10384 or G-10385 or EG12316

279. _METHYLISOCITRATE_LYASE_RXN
   (2S,3R)-3-Hydroxybutane-1,2,3-tricarboxylate <=> Succinate + Pyruvate  (cytosol)
   Genes: G-507 or G-10392 or G6196

280. _PEPSYNTH_RXN
   H2O + Pyruvate + ATP <=> 2 H+ + Phosphate + Phosphoenolpyruvate + AMP  (cytosol)
   Genes: G-58335 or EG10759

281. _KDO_8PSYNTH_RXN
   5-O-phosphonato-D-arabinofuranose + H2O + Phosphoenolpyruvate => 3-deoxy-8-O-phosphono-alpha-D-manno-oct-2-ulopyranosonic acid + Phosphate  (cytosol)
   Genes: AT1G79500 or EG10518

282. _KDO_8PPHOSPHAT_RXN
   3-deoxy-8-O-phosphono-alpha-D-manno-oct-2-ulopyranosonic acid + H2O => 3-Deoxy-D-manno-2-octulosonate + Phosphate  (cytosol)
   Genes: GCQ7-3299

283. _CPM_KDOSYNTH_RXN
   3-Deoxy-D-manno-2-octulosonate + CTP <=> CMP-3-deoxy-alpha-D-manno-octulosonic acid + Diphosphate  (cytosol)
   Genes: G-9254 or EG10519

284. _KDOTRANS2_RXN
   CMP-3-deoxy-alpha-D-manno-octulosonic acid + KDO-lipid IV(A) <=> KDO(2)-lipid IV(A) + CMP + H+  (cytosol)
   Genes: G-11884 or G-11886 or EG10520

285. _KDOTRANS_RXN
   CMP-3-deoxy-alpha-D-manno-octulosonic acid + 2,3,2'3'-Tetrakis(beta-hydroxymyristoyl)-D-glucosaminyl-1,6-beta-D-glucosamine 1,4'-bisphosphate <=> KDO-lipid IV(A) + CMP + H+  (cytosol)
   Genes: G-11884 or G-11886 or EG10520

286. _25119_RXN
   Shikimate 5-phosphate + Phosphoenolpyruvate <=> 5-O-(1-Carboxyvinyl)-3-phosphoshikimate + Phosphate  (cytosol)
   Genes: G-284 or YDR127W or EG10073

287. _CHORISMATE_SYNTHASE_RXN
   5-O-(1-Carboxyvinyl)-3-phosphoshikimate => Phosphate + Chorismate  (cytosol)
   Genes: G-285 or EG10075

288. _ANTHRANSYN_RXN
   Chorismate + L-Glutamine => H+ + Anthranilate + L-Glutamate + Pyruvate  (cytosol)
   Genes: G-239 or G-238 or G-2664 or G-2663 or G-10719 or G-12314 or G-12315 or G-12316 or G-12317 or EG11027 or EG11028

289. _PRTRANS_RXN
   Anthranilate + 5-Phospho-alpha-D-ribose 1-diphosphate => N-(5-Phospho-D-ribosyl)anthranilate + Diphosphate  (cytosol)
   Genes: G-239 or EG11027

290. _PRAISOM_RXN
   N-(5-Phospho-D-ribosyl)anthranilate <=> 1-(2-Carboxyphenylamino)-1-deoxy-D-ribulose 5-phosphate  (cytosol)
   Genes: G-231 or G-34499 or EG11026

291. _IGPSYN_RXN
   H+ + 1-(2-Carboxyphenylamino)-1-deoxy-D-ribulose 5-phosphate => C'-(3-Indolyl)-glycerol 3-phosphate + CO2 + H2O  (cytosol)
   Genes: G-232 or G-2641 or G-2662 or EG11026

292. _RXN0_2381
   C'-(3-Indolyl)-glycerol 3-phosphate <=> Indole + Glyceraldehyde 3-phosphate  (cytosol)
   Genes: G-233 or G-2621 or G-7842 or G-7841 or EG11024

293. _F16ALDOLASE_RXN
   1,6-di-O-phosphono-beta-D-fructofuranose <=> Dihydroxyacetone phosphate + Glyceraldehyde 3-phosphate  (cytosol)
   Genes: G-402 or G-403 or G-198 or G-9173 or G-17679 or G-17678 or G-9937 or G-11159 or G-11161 or HS03200 or HS07647 or HS06234 or EG10282 or G7129

294. _SEDOBISALDOL_RXN
   Dihydroxyacetone phosphate + D-Erythrose 4-phosphate <=> Sedoheptulose 1,7-bisphosphate  (cytosol)
   Genes: G-402 or G-403 or EG10282

295. _SEDOHEPTULOSE_BISPHOSPHATASE_RXN
   H2O + Sedoheptulose 1,7-bisphosphate => Sedoheptulose 7-phosphate + Phosphate  (cytosol)
   Genes: G-11888

296. _1TRANSKETO_RXN
   Sedoheptulose 7-phosphate + Glyceraldehyde 3-phosphate <=> D-Ribose 5-phosphate + D-Xylulose 5-phosphate  (cytosol)
   Genes: G-404 or G-165 or EG12100 or EG11427

297. _RIB5PISOM_RXN
   D-Ribose 5-phosphate <=> D-Ribulose 5-phosphate  (cytosol)
   Genes: G-395 or EG11827 or EG11443

298. _PHOSPHORIBULOKINASE_RXN
   D-Ribulose 5-phosphate + ATP <=> H+ + D-Ribulose 1,5-bisphosphate + ADP  (cytosol)
   Genes: G-396 or AT1G32060

299. _RIBULOSE_BISPHOSPHATE_CARBOXYLASE_RXN
   CO2 + D-Ribulose 1,5-bisphosphate + H2O => 2 3-Phospho-D-glycerate + 2 H+  (cytosol)
   Genes: G-526 or G-527 or G-10107 or G-10114 or AT5G38430 or AT1G67090 or AT5G38410 or ATCG00490 or AT5G38420 Closed in the default model.

300. _PGLYCDEHYDROG_RXN
   3-Phospho-D-glycerate + NAD+ <=> H+ + 3-Phosphohydroxypyruvate + NADH  (cytosol)
   Genes: G-7941 or AT1G17745 or HS01776 or G-58360 or EG10944

301. _PSERTRANSAM_RXN
   L-Glutamate + 3-Phosphohydroxypyruvate <=> O-Phospho-L-serine + 2-Oxoglutarate  (cytosol)
   Genes: G-7964 or AT4G35630 or G-12236 or G-12235 or HS05946 or G-58361 or EG10946

302. _RXN_15007
   L-Glutamate + LysW-L-glutamate 5-semialdehyde <=> LysW-L-ornithine + 2-Oxoglutarate  (cytosol)
   Genes: G-17815

303. _GLUTDEHYD_RXN
   H+ + Ammonia + 2-Oxoglutarate + NADPH => L-Glutamate + H2O + NADP+  (cytosol)
   Genes: G-135 or YOR375C or YAL062W or G-10249 or EG10404 or EG10403 or EG10372

304. _METHYLASPARTATE_MUTASE_RXN
   L-Glutamate <=> (2S,3S)-2-amino-3-methylbutanedioate  (cytosol)
   Genes: G-681 or G-682 or G-9243 or G-12546 or G-12547

305. _GLURS_RXN
   TRNA (Glu) + L-Glutamate + ATP => L-Glutamyl-tRNA(Glu) + Diphosphate + AMP  (cytosol)
   Genes: G-10660 or G-10739 or EG10407

306. _GLUTRNAREDUCT_RXN
   L-Glutamyl-tRNA(Glu) + NADPH + H+ => L-Glutamate 1-semialdehyde + NADP+ + TRNA (Glu)  (cytosol)
   Genes: AT1G09940 or AT1G58290 or EG10427

307. _GSAAMINOTRANS_RXN
   L-Glutamate 1-semialdehyde => 5-Amino-4-oxopentanoate  (cytosol)
   Genes: AT5G63570 or G-10076 or EG10432

308. _PORPHOBILSYNTH_RXN
   2 5-Amino-4-oxopentanoate => Porphobilinogen + H+ + 2 H2O  (cytosol)
   Genes: G-9030 or G-10084 or HS07501 or EG10428

309. _OHMETHYLBILANESYN_RXN
   4 Porphobilinogen + H2O => 4 Ammonia + Hydroxymethylbilane  (cytosol)
   Genes: AT5G08280 or G-9032 or HS07607 or EG10429

310. _UROGENIIISYN_RXN
   Hydroxymethylbilane <=> Uroporphyrinogen III + H2O  (cytosol)
   Genes: AT2G26540 or HS07569 or EG10430

311. _UROGENDECARBOX_RXN
   4 H+ + Uroporphyrinogen III => 4 CO2 + Coproporphyrinogen III  (cytosol)
   Genes: G-9033 or G-9152 or G-11371 or HS04993 or BSU10120 or EG11543

312. _RXN0_1461
   Coproporphyrinogen III + O2 + 2 H+ => 2 CO2 + Protoporphyrinogen IX + 2 H2O  (cytosol)
   Genes: G-9034 or AT1G03475 or G-9144 or HS01369 or EG12189

313. _PROTOPORGENOXI_RXN
   3 O2 + Protoporphyrinogen IX => 3 Hydrogen peroxide + Protoporphyrin  (cytosol)
   Genes: AT4G01690 or G-9139 or HS07011 or G-15222 or EG11485

314. _PROTOHEMEFERROCHELAT_RXN
   Protoporphyrin + Fe2+ => Protoheme + 2 H+  (cytosol)
   Genes: G-9035 or G-14831 or HS00891 or G7266 or EG11735 or EG10431

315. _HEMN_RXN
   Coproporphyrinogen III + 2 (S)-S-adenosyl-L-methionine => 2 CO2 + 2 5'-Deoxyadenosine + 2 L-Methionine + Protoporphyrinogen IX  (cytosol)
   Genes: G-44425 or EG11836

316. _RXN_16165
   formylmethionine tRNA + L-Methionine + ATP <=> L-methionyl-tRNAfmet + Diphosphate + AMP  (cytosol)
   Genes: EG10586

317. _METHIONINE__TRNA_LIGASE_RXN
   TRNA(Met) + L-Methionine + ATP <=> L-Methionyl-tRNA (Met) + Diphosphate + AMP  (cytosol)
   Genes: EG10586

318. _S_ADENMETSYN_RXN
   ATP + L-Methionine + H2O <=> (S)-S-adenosyl-L-methionine + Phosphate + Diphosphate  (cytosol)
   Genes: YLR180W or YDR502C or AT1G02500 or G-6542 or G-9126 or G-10634 or G-11129 or HP0197 or HS07715 or HS09847 or HS00531 or EG10589

319. _211133_RXN
   (S)-S-adenosyl-L-methionine + Precorrin 4 <=> Precorrin 5 + S-Adenosyl-L-homocysteine + H+  (cytosol)
   Genes: G-498

320. _211131_RXN
   (S)-S-adenosyl-L-methionine + Precorrin 3B <=> 2 H+ + Precorrin 4 + S-Adenosyl-L-homocysteine  (cytosol)
   Genes: G-497

321. _211130_RXN
   (S)-S-adenosyl-L-methionine + Dihydrosirohydrochlorin <=> H+ + S-Adenosyl-L-homocysteine + Precorrin 3 A  (cytosol)
   Genes: G-509

322. _UROPORIIIMETHYLTRANSA_RXN
   (S)-S-adenosyl-L-methionine + Uroporphyrinogen III <=> H+ + S-Adenosyl-L-homocysteine + 3,3',3'',3'''-[(12S,13S)-3,8,13,17-tetrakis(carboxymethyl)-13-methyl-5,10,12,13,20,24-hexahydroporphyrin-2,7,12,18-tetrayl]tetrapropanoic acid  (cytosol)
   Genes: G-508 or G-9411 or STM3477 or G3O-32035 or EG10188

323. _RXN1G_2527
   (S)-S-adenosyl-L-methionine + a cis,cis-delta19-37-C56:2-[acp] + H2O <=> a cis-delta19-37-hydroxy-38-methyl-C57:1-[acp] + S-Adenosyl-L-homocysteine + H+  (cytosol)
   Genes: G185E-4785

324. _RXN_15342
   (S)-S-adenosyl-L-methionine + a trans-delta18-37-hydroxy-20,38-dimethyl-C58:1-[acp] <=> a trans-delta18-37-methoxy-20,38-dimethyl-C58:1-[acp] + S-Adenosyl-L-homocysteine + H+  (cytosol)
   Genes: G185E-4786

325. _RXN_15340
   (S)-S-adenosyl-L-methionine + a cis-delta19-37-hydroxy-38-methyl-C57:1-[acp] <=> a cis-delta19-37-methoxy-38-methyl-C57:1-[acp] + S-Adenosyl-L-homocysteine + H+  (cytosol)
   Genes: G185E-4786

326. _RXN1G_3660
   (S)-S-adenosyl-L-methionine + a cis-delta21-39-hydroxy-40-methyl-C59:1-[acp] <=> a trans-delta20-39-hydroxy-40-methyl-C60:1-[acp] + S-Adenosyl-L-homocysteine + H+  (cytosol)
   Genes: G185E-4788

327. _RXN1G_3641
   (S)-S-adenosyl-L-methionine + a cis-delta21-39-oxo-40-methyl-C59:1-[acp] <=> a cis-keto-C60-meroacyl-[acp] + S-Adenosyl-L-homocysteine + H+  (cytosol)
   Genes: G185E-4787

328. _RXN1G_3613
   (S)-S-adenosyl-L-methionine + a cis,cis-delta21,39-C58:2-[acp] + H2O <=> a cis-delta21-39-hydroxy-40-methyl-C59:1-[acp] + S-Adenosyl-L-homocysteine + H+  (cytosol)
   Genes: G185E-4785

329. _RXN1G_3256
   (S)-S-adenosyl-L-methionine + a trans-delta18-37-methoxy-20,38-dimethyl-C58:1-[acp] <=> a trans-methoxy-C60-meroacyl-[acp] + S-Adenosyl-L-homocysteine + H+  (cytosol)
   Genes: G185E-4635

330. _RXN1G_3232
   (S)-S-adenosyl-L-methionine + a cis-delta19-37-hydroxy-38-methyl-C57:1-[acp] <=> a trans-delta18-37-hydroxy-20,38-dimethyl-C58:1-[acp] + S-Adenosyl-L-homocysteine + H+  (cytosol)
   Genes: G185E-4788

331. _RXN1G_2544
   (S)-S-adenosyl-L-methionine + a cis-delta19-37-methoxy-38-methyl-C57:1-[acp] <=> a cis-methoxy-C59-meroacyl-[acp] + S-Adenosyl-L-homocysteine + H+  (cytosol)
   Genes: G185E-4787

332. _RXN1G_45
   2 (S)-S-adenosyl-L-methionine + a cis,cis-delta19,31-C50:2-[acp] <=> 2 S-Adenosyl-L-homocysteine + 2 H+ + a C52-alpha-meroacyl-[acp]  (cytosol)
   Genes: G185E-4787 or G185E-4597

333. _RXN_7605
   (S)-S-adenosyl-L-methionine + Demethylated-methyl-acceptors <=> S-Adenosyl-L-homocysteine + Methylated-methyl-acceptors + H+  (cytosol)

334. _ADENOSYLHOMOCYSTEINASE_RXN
   S-Adenosyl-L-homocysteine + H2O <=> L-Homocysteine + Adenosine  (cytosol)
   Genes: G-6562 or HS02273

335. _HOMOCYSMET_RXN
   5 Methyltetrahydropteroyltri L glutamate + L-Homocysteine => Tetrahydropteroyltri L glutamate + L-Methionine  (cytosol)
   Genes: YER091C or G-7121 or AT5G17920 or AT3G03780 or G-9131 or G18NG-10711 or G-11130 or EG10584

336. _RXN_15264
   (S)-S-adenosyl-L-methionine + 3-[(1-carboxylatovinyl)oxy]benzoate + H2O <=> 3-{3-[(2R,3S,4R,5R)-5-(6-amino-9H-purin-9-yl)-3,4-dihydroxytetrahydrofuran-2-yl]propanoyl}benzoic acid + L-Methionine + Bicarbonate + H+  (cytosol)
   Genes: G-17947

337. _RXN_14910
   3-{3-[(2R,3S,4R,5R)-5-(6-amino-9H-purin-9-yl)-3,4-dihydroxytetrahydrofuran-2-yl]propanoyl}benzoic acid + H2O + H+ => Futalosine + Ammonia  (cytosol)
   Genes: G-17733

338. _RXN_9780
   Futalosine + H2O => De-hypoxanthine futalosine + Hypoxanthine  (cytosol)
   Genes: G-10895

339. _RXN_7682
   Hypoxanthine + NAD+ + H2O => Xanthine + NADH + H+  (cytosol)
   Genes: AT4G34890 or G-11600 or HS08270 or G7487 or G7486 or G7485

340. _DEOXYINOPHOSPHOR_RXN
   Deoxyinosine + Phosphate <=> Hypoxanthine + 2-Deoxy-alpha-D-ribose 1-phosphate  (cytosol)
   Genes: HS02151 or EG10222

341. _DEOXYGUANPHOSPHOR_RXN
   Deoxyguanosine + Phosphate <=> Guanine + 2-Deoxy-alpha-D-ribose 1-phosphate  (cytosol)
   Genes: HS02151 or EG10222

342. _THYM_PHOSPH_RXN
   2-Deoxy-alpha-D-ribose 1-phosphate + Thymine => Phosphate + Thymidine  (cytosol)
   Genes: G-15523 or HS00442 or EG12159 or EG10219

343. _URA_PHOSPH_RXN
   Deoxyuridine + Phosphate <=> 2-Deoxy-alpha-D-ribose 1-phosphate + Uracil  (cytosol)
   Genes: HS00053 or G-15523 or HS00442 or EG10219

344. _URACIL_PRIBOSYLTRANS_RXN
   5-Phospho-alpha-D-ribose 1-diphosphate + Uracil => Diphosphate + UMP  (cytosol)
   Genes: YHR128W or AT3G53900 or EG11332

345. _GLCNACPTRANS_RXN
   UDP-N-acetyl-D-glucosamine + (2Z,6Z,10Z,14Z,18Z,22Z,26Z,30Z,34E,38E)-3,7,11,15,19,23,27,31,35,39,43-undecamethyltetratetraconta-2,6,10,14,18,22,26,30,34,38,42-undecaen-1-yl phosphate <=> Undecaprenyl diphospho N-acetyl-glucosamine + UMP  (cytosol)
   Genes: BSU35530 or G-17611 or G-44667 or G-44679 or EG10840

346. _TEICHOICSYN2_RXN
   LFTYTUAZOPRMMI-ZYQOOJPVSA-L + Undecaprenyl diphospho N-acetyl-glucosamine <=> 2-acetamido-4-O-(2-acetamido-2-deoxy-beta-D-mannopyranosyl)-2-deoxy-1-O-{[({[(2Z,6Z,10Z,14Z,18Z,22Z,26Z,30Z,34E,38E)-3,7,11,15,19,23,27,31,35,39,43-undecamethyltetratetraconta-2,6,10,14,18,22,26,30,34,38,42-undecaen-1-yl]oxy}phosphinato)oxy]phosphinato}-alpha-D-glucopyranose + UDP + H+  (cytosol)
   Genes: BSU35750 or G-44661 or G-44684

347. _TEICHOICSYN3_RXN
   2-acetamido-4-O-(2-acetamido-2-deoxy-beta-D-mannopyranosyl)-2-deoxy-1-O-{[({[(2Z,6Z,10Z,14Z,18Z,22Z,26Z,30Z,34E,38E)-3,7,11,15,19,23,27,31,35,39,43-undecamethyltetratetraconta-2,6,10,14,18,22,26,30,34,38,42-undecaen-1-yl]oxy}phosphinato)oxy]phosphinato}-alpha-D-glucopyranose + CDPglycerol <=> H+ + CPD-5802 + CMP  (cytosol)
   Genes: BSU35760 or G-44662 or G-44683

348. _TEICHOICSYN4_RXN
   CPD-5802 + CDPglycerol <=> (Gro-P)n-Gro-P-ManNAc-GlcNAc-PP-undecaprenol + CMP  (cytosol)
   Genes: BSU35720 or G-44663

349. _TEICHOICSYN5_RXN
   UDPglucose + (Gro-P)n-Gro-P-ManNAc-GlcNAc-PP-undecaprenol <=> Teichoic-P-Gro-Glc + UDP + H+  (cytosol)
   Genes: BSU35730

350. _RXN_12002
   ATP + UMP <=> ADP + UDP  (cytosol)
   Genes: HS08663 or AT5G26667 or YKL024C or EG11539

351. _URIDINEKIN_RXN
   Uridine + ATP <=> H+ + UMP + ADP  (cytosol)
   Genes: AT5G40870 or HS05429 or HS07003 or YNR012W or EG11701

352. _PHOSNACMURPENTATRANS_RXN
   UDP-N-acetylmuramoyl-L-alanyl-D-glutamyl-meso-2,6-diaminopimeloyl-D-alanyl-D-alanine + (2Z,6Z,10Z,14Z,18Z,22Z,26Z,30Z,34E,38E)-3,7,11,15,19,23,27,31,35,39,43-undecamethyltetratetraconta-2,6,10,14,18,22,26,30,34,38,42-undecaen-1-yl phosphate <=> Undecaprenyl-diphospho-N-acetylmuramoyl-L-alanyl-D-glutamyl-meso-2,6-diaminopimeloyl-D-alanyl-D-alanine + UMP  (cytosol)
   Genes: EG10604

353. _NACGLCTRANS_RXN
   Undecaprenyl-diphospho-N-acetylmuramoyl-L-alanyl-D-glutamyl-meso-2,6-diaminopimeloyl-D-alanyl-D-alanine + UDP-N-acetyl-D-glucosamine <=> H+ + C6 + UDP  (cytosol)
   Genes: EG10623